One subsystem of Gut microbiome atlas model msp_0611, a genome-scale metabolic model of Bacteroidales bacterium H2 / [Prevotella] sp. CAG:251 (metagenomic species pangenome msp_0611): 12 reactions.
The model file names no subsystems; reactions are grouped by the subsystem or pathway that their identifiers have in BiGG, VMH, KEGG or MetaCyc, so a group may be only a fragment of its pathway.

1. ATP:NAD+ 2'-phosphotransferase, EC 2.7.1.23
   ATP + NAD -> NADP + ADP  (cytosol)

2. ATP:nicotinamide-nucleotide adenylyltransferase, EC 2.7.7.1, 2.7.7.18
   ATP + Nicotinamide ribonucleotide <-> NAD + PPi  (cytosol)

3. L-aspartate oxidase, EC 1.4.3.16
   O2 + L-Aspartate -> H2O2 + H+ + Iminoaspartate  (cytosol)

4. quinolinate synthase, EC 2.5.1.72
   Glycerone-phosphate + Iminoaspartate -> 2 H2O + Phosphate + H+ + Quinolinate  (cytosol)

5. Nicotinate-nucleotide:pyrophosphate phosphoribosyltransferase, EC 2.4.2.19
   CO2 + PPi + Nicotinate ribonucleotide <-> 2 H+ + PRPP + Quinolinate  (cytosol)

6. Nicotinamide-D-ribonucleotide amidohydrolase, EC 3.5.1.42
   H2O + Nicotinamide ribonucleotide -> NH3 + Nicotinate ribonucleotide  (cytosol)

7. ATP:nicotinamide-nucleotide adenylyltransferase, EC 2.7.7.1, 2.7.7.18
   ATP + Nicotinate ribonucleotide <-> PPi + Deamido-NAD  (cytosol)

8. Deamido-NAD+:L-glutamine amido-ligase (AMP-forming), EC 6.3.5.1
   H2O + ATP + L-Glutamine + Deamido-NAD -> NAD + PPi + AMP + L-Glutamate  (cytosol)

9. Nicotinate D-ribonucleotide phosphohydrolase, EC 3.1.3.5
   H2O + Nicotinate ribonucleotide -> Phosphate + H+ + Nicotinate D-ribonucleoside  (cytosol)

10. Nicotinate D-ribonucleoside:orthophosphate ribosyltransferase, EC 2.4.2.1
   Phosphate + Nicotinate D-ribonucleoside <-> Niacin + Ribose 1-phosphate  (cytosol)

11. N-Ribosylnicotinamide:orthophosphate ribosyltransferase, EC 2.4.2.1
   Phosphate + N-Ribosylnicotinamide <-> Nicotinamide + Ribose 1-phosphate  (cytosol)

12. Nicotinamide ribonucleotide phosphohydrolase, EC 3.1.3.5
   H2O + Nicotinamide ribonucleotide -> Phosphate + H+ + N-Ribosylnicotinamide  (cytosol)

Subsystem: Nicotinate and nicotinamide metabolism